Ether lipid metabolism in Acinetobacter pittii TG6411
Subsystem of Acinetobacter_pittii_TG6411_SEED_model (opencobra/COBRA.papers), a genome-scale metabolic model of Acinetobacter pittii TG6411. It holds 5 reactions and 8 genes.
The model file names no subsystems; reactions are grouped by the subsystem or pathway that their identifiers have in BiGG, VMH, KEGG or MetaCyc, so a group may be only a fragment of its pathway.

reaction | equation | compartment | EC | gene rule | PMID
rxn07261_c0: rxn07261 | CMP + 2 H+ + Plasmenylethanolamine ⇌ CDPethanolamine + 1-Alkenyl-2-acylglycerol | cytosol_0 | 2.7.8.1 | B801_RS0118790 or WP_002116751.1 | -
rxn07100_c0: CDPethanolamine 1 alkyl 2 acylglycerol ethanolaminephosphotransferase | CDPethanolamine + 1-Alkyl-2-acylglycerol ⇌ CMP + 2 H+ + 1-Alkyl-2-acylglycerophosphoethanolamine | cytosol_0 | 2.7.8.1 | WP_002116751.1 or B801_RS0118790 | -
rxn07260_c0: rxn07260 | H2O + 2-Acyl-1-(1-alkenyl)-sn-glycero-3-phosphate ⇌ Phosphate + H+ + 1-Alkenyl-2-acylglycerol | cytosol_0 | 3.1.3.- | WP_017399790.1 | -
rxn06314_c0: CDPcholine:1-alkenyl-2-acylglycerol cholinephosphotransferase | CDPcholine + 1-Alkenyl-2-acylglycerol ⇌ CMP + H+ + Plasmenylcholine | cytosol_0 | 2.7.8.22 | WP_017399537.1 | -
rxn06386_c0: Acetyl-CoA:1-alkyl-sn-glycero-3-phosphate 2-O-acetyltransferase | Acetyl-CoA + 1-Alkyl-sn-glycero-3-phosphate ⇌ CoA + 2-Acetyl-1-alkyl-sn-glycero-3-phosphate | cytosol_0 | 2.3.1.105 | WP_002116871.1 or B801_RS0118460 or WP_017400410.1 or B801_RS0117790 | -